ecMouseGEM_batch (ecModels, model): Transport reactions (part 11 of 34)
Organism: an organism that the file does not name
8332 reactions and 580 genes.

2170. (reversible)
   arginine [extracellular] + ornithine [cytosol] -> arginine [cytosol] + ornithine [extracellular]
   Genes: Slc7a5 or Slc7a6

2171. Transport of Methionine by Y+Lat1 Or Y+Lat2 with Symporter of H
   arginine [cytosol] + H+ [extracellular] + methionine [extracellular] -> arginine [extracellular] + H+ [cytosol] + methionine [cytosol]
   Genes: (Slc3a2 and Slc7a6) or (Slc3a2 and Slc7a7)

2172. (reversible)
   arginine [extracellular] + histidine [cytosol] -> arginine [cytosol] + histidine [extracellular]
   Genes: Slc7a5 or Slc7a6

2173. Transport of Phenylalanine by Y+Lat1 Or Y+Lat2 with Symport of H
   arginine [cytosol] + H+ [extracellular] + phenylalanine [extracellular] -> arginine [extracellular] + H+ [cytosol] + phenylalanine [cytosol]
   Genes: (Slc3a2 and Slc7a6) or (Slc3a2 and Slc7a7)

2174. (reversible)
   arginine [extracellular] + citrulline [cytosol] -> arginine [cytosol] + citrulline [extracellular]
   Genes: Slc7a5 or Slc7a6

2175. MA-R04995
   citrulline [extracellular] + H+ [extracellular] + ornithine [cytosol] -> citrulline [cytosol] + H+ [cytosol] + ornithine [extracellular]

2176. MA-R04849
   citrulline [cytosol] -> citrulline [extracellular]
   Genes: Slc7a2

2177. MA-R05971
   citrulline [extracellular] + glycine [cytosol] -> citrulline [cytosol] + glycine [extracellular]
   Genes: Slc3a1 and Slc7a6 and Slc7a9

2178. MA-R05581
   citrulline [cytosol] + lysine [extracellular] -> citrulline [extracellular] + lysine [cytosol]
   Genes: Slc7a5 or Slc7a6

2179. MA-R05973
   citrulline [extracellular] + glutamine [cytosol] -> citrulline [cytosol] + glutamine [extracellular]
   Genes: Slc3a1 and Slc7a6 and Slc7a9

2180. MA-R05586
   citrulline [cytosol] + histidine [extracellular] -> citrulline [extracellular] + histidine [cytosol]
   Genes: Slc7a5 or Slc7a6

2181. MA-R05974
   citrulline [extracellular] + serine [cytosol] -> citrulline [cytosol] + serine [extracellular]
   Genes: Slc3a1 and Slc7a6 and Slc7a9

2182. MA-R05831
   citrulline [cytosol] + glycine [extracellular] + Na+ [extracellular] -> citrulline [extracellular] + glycine [cytosol] + Na+ [cytosol]
   Genes: Slc7a6

2183. MA-R05975
   citrulline [extracellular] + methionine [cytosol] -> citrulline [cytosol] + methionine [extracellular]
   Genes: Slc3a1 and Slc7a6 and Slc7a9

2184. MA-R05841
   citrulline [cytosol] + glutamine [extracellular] + Na+ [extracellular] -> citrulline [extracellular] + glutamine [cytosol] + Na+ [cytosol]
   Genes: Slc7a6

2185. MA-R05976
   citrulline [extracellular] + tryptophan [cytosol] -> citrulline [cytosol] + tryptophan [extracellular]
   Genes: Slc3a1 and Slc7a6 and Slc7a9

2186. MA-R05846
   citrulline [cytosol] + Na+ [extracellular] + serine [extracellular] -> citrulline [extracellular] + Na+ [cytosol] + serine [cytosol]
   Genes: Slc7a6

2187. MA-R05977
   citrulline [extracellular] + phenylalanine [cytosol] -> citrulline [cytosol] + phenylalanine [extracellular]
   Genes: Slc3a1 and Slc7a6 and Slc7a9

2188. MA-R05851
   citrulline [cytosol] + methionine [extracellular] + Na+ [extracellular] -> citrulline [extracellular] + methionine [cytosol] + Na+ [cytosol]
   Genes: Slc7a6

2189. MA-R05978
   citrulline [extracellular] + tyrosine [cytosol] -> citrulline [cytosol] + tyrosine [extracellular]
   Genes: Slc3a1 and Slc7a6 and Slc7a9

2190. MA-R05856
   citrulline [cytosol] + Na+ [extracellular] + tryptophan [extracellular] -> citrulline [extracellular] + Na+ [cytosol] + tryptophan [cytosol]
   Genes: Slc7a6

2191. MA-R05979
   citrulline [extracellular] + cysteine [cytosol] -> citrulline [cytosol] + cysteine [extracellular]
   Genes: Slc3a1 and Slc7a6 and Slc7a9

2192. MA-R05861
   citrulline [cytosol] + Na+ [extracellular] + phenylalanine [extracellular] -> citrulline [extracellular] + Na+ [cytosol] + phenylalanine [cytosol]
   Genes: Slc7a6

2193. MA-R05980
   citrulline [extracellular] + leucine [cytosol] -> citrulline [cytosol] + leucine [extracellular]
   Genes: Slc3a1 and Slc7a6 and Slc7a9

2194. MA-R05866
   citrulline [cytosol] + Na+ [extracellular] + tyrosine [extracellular] -> citrulline [extracellular] + Na+ [cytosol] + tyrosine [cytosol]
   Genes: Slc7a6

2195. MA-R05981
   citrulline [extracellular] + proline [cytosol] -> citrulline [cytosol] + proline [extracellular]
   Genes: Slc3a1 and Slc7a6 and Slc7a9

2196. MA-R05871
   citrulline [cytosol] + cysteine [extracellular] + Na+ [extracellular] -> citrulline [extracellular] + cysteine [cytosol] + Na+ [cytosol]
   Genes: Slc7a6

2197. MA-R05982
   asparagine [cytosol] + citrulline [extracellular] -> asparagine [extracellular] + citrulline [cytosol]
   Genes: Slc3a1 and Slc7a6 and Slc7a9

2198. MA-R05884
   asparagine [extracellular] + Na+ [extracellular] + ornithine [cytosol] -> asparagine [cytosol] + Na+ [cytosol] + ornithine [extracellular]
   Genes: Slc7a6

2199. MA-R05717
   asparagine [cytosol] + cysteine [extracellular] + Na+ [extracellular] -> asparagine [extracellular] + cysteine [cytosol] + Na+ [cytosol]
   Genes: Slc1a4 or Slc1a5 or Slc7a6

2200. MA-R05885
   asparagine [extracellular] + histidine [cytosol] + Na+ [extracellular] -> asparagine [cytosol] + histidine [extracellular] + Na+ [cytosol]
   Genes: Slc7a6

2201. MA-R05732
   asparagine [cytosol] + leucine [extracellular] + Na+ [extracellular] -> asparagine [extracellular] + leucine [cytosol] + Na+ [cytosol]
   Genes: Slc7a6

2202. MA-R05886
   asparagine [extracellular] + citrulline [cytosol] + Na+ [extracellular] -> asparagine [cytosol] + citrulline [extracellular] + Na+ [cytosol]
   Genes: Slc7a6

2203. MA-R05747
   asparagine [cytosol] + Na+ [extracellular] + proline [extracellular] -> asparagine [extracellular] + Na+ [cytosol] + proline [cytosol]
   Genes: Slc7a6

2204. MA-R06382
   asparagine [extracellular] + H+ [cytosol] + Na+ [extracellular] -> asparagine [cytosol] + H+ [extracellular] + Na+ [cytosol]
   Genes: Slc38a1 or Slc38a2 or Slc38a4 or Slc38a5 or Slc6a14

2205. MA-R05778
   asparagine [cytosol] + Na+ [extracellular] + valine [extracellular] -> asparagine [extracellular] + Na+ [cytosol] + valine [cytosol]
   Genes: Slc7a6

2206. Transport of L-Asparagine by Atb0 Transporter
   asparagine [extracellular] + chloride [extracellular] + 2 Na+ [extracellular] -> asparagine [cytosol] + chloride [cytosol] + 2 Na+ [cytosol]
   Genes: Slc6a14

2207. MA-R05793
   asparagine [cytosol] + Na+ [extracellular] + threonine [extracellular] -> asparagine [extracellular] + Na+ [cytosol] + threonine [cytosol]
   Genes: Slc1a5 or Slc7a6

2208. Asparagine Transport by B0At3
   asparagine [extracellular] + chloride [extracellular] + Na+ [extracellular] -> asparagine [cytosol] + chloride [cytosol] + Na+ [cytosol]
   Genes: Cltrn and Slc6a18

2209. MA-R05808
   asparagine [cytosol] + homoserine [extracellular] + Na+ [extracellular] -> asparagine [extracellular] + homoserine [cytosol] + Na+ [cytosol]
   Genes: Slc7a6

2210. (reversible)
   asparagine [extracellular] + glycine [cytosol] -> asparagine [cytosol] + glycine [extracellular]
   Genes: Slc7a5

2211. MA-R05823
   asparagine [cytosol] + isoleucine [extracellular] + Na+ [extracellular] -> asparagine [extracellular] + isoleucine [cytosol] + Na+ [cytosol]
   Genes: Slc7a6

2212. (reversible)
   asparagine [extracellular] + glutamine [cytosol] -> asparagine [cytosol] + glutamine [extracellular]
   Genes: Slc7a5

2213. MA-R05918
   asparagine [cytosol] + lysine [extracellular] -> asparagine [extracellular] + lysine [cytosol]
   Genes: Slc3a1 and Slc7a6 and Slc7a9

2214. (reversible)
   asparagine [extracellular] + serine [cytosol] -> asparagine [cytosol] + serine [extracellular]
   Genes: Slc7a5

2215. MA-R05950
   asparagine [cytosol] + ornithine [extracellular] -> asparagine [extracellular] + ornithine [cytosol]
   Genes: Slc3a1 and Slc7a6 and Slc7a9

2216. (reversible)
   asparagine [extracellular] + methionine [cytosol] -> asparagine [cytosol] + methionine [extracellular]
   Genes: Slc7a5

2217. MA-R05966
   asparagine [cytosol] + histidine [extracellular] -> asparagine [extracellular] + histidine [cytosol]
   Genes: Slc3a1 and Slc7a6 and Slc7a9

2218. (reversible)
   asparagine [extracellular] + tyrosine [cytosol] -> asparagine [cytosol] + tyrosine [extracellular]
   Genes: Slc7a5

2219. MA-R05096
   asparagine [cytosol] -> asparagine [mitochondria]

2220. (reversible)
   alanine [extracellular] + asparagine [cytosol] -> alanine [cytosol] + asparagine [extracellular]
   Genes: Slc7a5

2221. (reversible)
   asparagine [extracellular] + cysteine [cytosol] -> asparagine [cytosol] + cysteine [extracellular]
   Genes: Slc7a5

2222. (arm)
   asparagine [cytosol] + tryptophan [extracellular] -> pmet_MA-R05528 [cytosol]
   Genes: Abca1 or Slc7a5

2223. (No1)
   2.9551e-10 prot_P41233 [cytosol] + pmet_MA-R05528 [cytosol] -> asparagine [extracellular] + tryptophan [cytosol]
   Genes: Abca1

2224. (reversible)
   asparagine [extracellular] + leucine [cytosol] -> asparagine [cytosol] + leucine [extracellular]
   Genes: Slc7a5

2225. (arm)
   asparagine [cytosol] + phenylalanine [extracellular] -> pmet_MA-R05537 [cytosol]
   Genes: Abca1 or Slc7a5

2226. (No1)
   1.7361e-05 prot_P41233 [cytosol] + pmet_MA-R05537 [cytosol] -> asparagine [extracellular] + phenylalanine [cytosol]
   Genes: Abca1

2227. (reversible)
   asparagine [extracellular] + proline [cytosol] -> asparagine [cytosol] + proline [extracellular]
   Genes: Slc7a5

2228. MA-R05322
   Na+ [extracellular] + proline [extracellular] -> Na+ [cytosol] + proline [cytosol]
   Genes: Slc38a1 or Slc38a2 or Slc38a4 or Slc6a15 or Slc6a20a or Slc6a7

2229. MA-R05087
   proline [cytosol] -> proline [extracellular]
   Genes: Slc36a1 or Slc43a1 or Slc43a2 or Slc7a1 or Slc7a2 or Slc7a3 or Slc7a5 or Slc7a7 or Slc7a8

2230. MA-R05467
   glycine [cytosol] + proline [extracellular] -> glycine [extracellular] + proline [cytosol]
   Genes: Slc7a5

2231. MA-R05076
   glycine [extracellular] -> glycine [cytosol]
   Genes: Slc36a1 or Slc43a1 or Slc43a2 or Slc6a18 or Slc7a1 or Slc7a10 or Slc7a2 or Slc7a3 or Slc7a5 or Slc7a7 or (Slc3a2 and Slc7a8)

2232. MA-R05460
   glycine [cytosol] + serine [extracellular] -> glycine [extracellular] + serine [cytosol]
   Genes: Slc3a2 or Slc7a10 or Slc7a5

2233. MA-R05320
   glycine [extracellular] + Na+ [extracellular] -> glycine [cytosol] + Na+ [cytosol]
   Genes: Slc38a1 or Slc38a2 or Slc38a4 or Slc6a14 or Slc6a19

2234. MA-R05461
   glycine [cytosol] + methionine [extracellular] -> glycine [extracellular] + methionine [cytosol]
   Genes: Slc7a5

2235. MA-R05459
   glutamine [cytosol] + glycine [extracellular] -> glutamine [extracellular] + glycine [cytosol]
   Genes: Slc7a5

2236. MA-R05308
   glutamine [extracellular] + Na+ [extracellular] -> glutamine [cytosol] + Na+ [cytosol]
   Genes: Slc1a5 or Slc38a1 or Slc38a2 or Slc38a4 or Slc6a14 or Slc6a15 or Slc6a19

2237. MA-R05078
   glutamine [cytosol] -> glutamine [extracellular]
   Genes: Slc36a1 or Slc43a1 or Slc43a2 or Slc7a1 or Slc7a2 or Slc7a3 or Slc7a5 or Slc7a7 or (Slc3a2 and Slc7a8)

2238. MA-R05310
   glutamine [extracellular] + H+ [cytosol] + 2 Na+ [extracellular] -> glutamine [cytosol] + H+ [extracellular] + 2 Na+ [cytosol]
   Genes: Slc38a3 or Slc38a5

2239. MA-R05487
   glutamine [cytosol] + serine [extracellular] -> glutamine [extracellular] + serine [cytosol]
   Genes: Slc3a2 or Slc7a10 or Slc7a5

2240. MA-R05617
   glutamine [extracellular] + glycine [cytosol] + Na+ [extracellular] -> glutamine [cytosol] + glycine [extracellular] + Na+ [cytosol]
   Genes: Slc7a5 or Slc7a6

2241. MA-R05488
   glutamine [cytosol] + methionine [extracellular] -> glutamine [extracellular] + methionine [cytosol]
   Genes: Slc7a5

2242. MA-R05619
   glutamine [extracellular] + Na+ [extracellular] + serine [cytosol] -> glutamine [cytosol] + Na+ [cytosol] + serine [extracellular]
   Genes: Slc1a5 or Slc7a6

2243. MA-R05489
   glutamine [cytosol] + tryptophan [extracellular] -> glutamine [extracellular] + tryptophan [cytosol]
   Genes: Slc7a5

2244. MA-R05620
   glutamine [extracellular] + methionine [cytosol] + Na+ [extracellular] -> glutamine [cytosol] + methionine [extracellular] + Na+ [cytosol]
   Genes: Slc7a5 or Slc7a6

2245. MA-R05490
   glutamine [cytosol] + phenylalanine [extracellular] -> glutamine [extracellular] + phenylalanine [cytosol]
   Genes: Slc7a5

2246. MA-R05621
   glutamine [extracellular] + Na+ [extracellular] + tryptophan [cytosol] -> glutamine [cytosol] + Na+ [cytosol] + tryptophan [extracellular]
   Genes: Slc7a5 or Slc7a6

2247. MA-R05491
   glutamine [cytosol] + tyrosine [extracellular] -> glutamine [extracellular] + tyrosine [cytosol]
   Genes: Slc7a5

2248. MA-R05622
   glutamine [extracellular] + Na+ [extracellular] + phenylalanine [cytosol] -> glutamine [cytosol] + Na+ [cytosol] + phenylalanine [extracellular]
   Genes: Slc7a5 or Slc7a6

2249. MA-R05493
   glutamine [cytosol] + leucine [extracellular] -> glutamine [extracellular] + leucine [cytosol]
   Genes: Slc7a5

2250. MA-R05623
   glutamine [extracellular] + Na+ [extracellular] + tyrosine [cytosol] -> glutamine [cytosol] + Na+ [cytosol] + tyrosine [extracellular]
   Genes: Slc7a5 or Slc7a6

2251. MA-R05494
   glutamine [cytosol] + proline [extracellular] -> glutamine [extracellular] + proline [cytosol]
   Genes: Slc7a5

2252. MA-R05624
   cysteine [cytosol] + glutamine [extracellular] + Na+ [extracellular] -> cysteine [extracellular] + glutamine [cytosol] + Na+ [cytosol]
   Genes: Slc1a5 or Slc7a6

2253. MA-R05707
   cysteine [extracellular] + glycine [cytosol] + Na+ [extracellular] -> cysteine [cytosol] + glycine [extracellular] + Na+ [cytosol]
   Genes: Slc7a6

2254. MA-R05504
   cysteine [cytosol] + serine [extracellular] -> cysteine [extracellular] + serine [cytosol]
   Genes: Slc7a5

2255. MA-R05709
   cysteine [extracellular] + glutamine [cytosol] + Na+ [extracellular] -> cysteine [cytosol] + glutamine [extracellular] + Na+ [cytosol]
   Genes: Slc1a4 or Slc1a5 or Slc7a6

2256. MA-R05515
   cysteine [cytosol] + methionine [extracellular] -> cysteine [extracellular] + methionine [cytosol]
   Genes: Slc7a5

2257. MA-R05710
   cysteine [extracellular] + Na+ [extracellular] + serine [cytosol] -> cysteine [cytosol] + Na+ [cytosol] + serine [extracellular]
   Genes: Slc1a4 or Slc1a5 or Slc7a6

2258. MA-R05525
   cysteine [cytosol] + tryptophan [extracellular] -> cysteine [extracellular] + tryptophan [cytosol]
   Genes: Slc7a5

2259. MA-R05711
   cysteine [extracellular] + methionine [cytosol] + Na+ [extracellular] -> cysteine [cytosol] + methionine [extracellular] + Na+ [cytosol]
   Genes: Slc7a6

2260. MA-R05542
   cysteine [cytosol] + tyrosine [extracellular] -> cysteine [extracellular] + tyrosine [cytosol]
   Genes: Slc7a5

2261. MA-R05712
   cysteine [extracellular] + Na+ [extracellular] + tryptophan [cytosol] -> cysteine [cytosol] + Na+ [cytosol] + tryptophan [extracellular]
   Genes: Slc7a6

2262. MA-R05551
   cysteine [cytosol] + proline [extracellular] -> cysteine [extracellular] + proline [cytosol]
   Genes: Slc7a5

2263. MA-R05713
   cysteine [extracellular] + Na+ [extracellular] + phenylalanine [cytosol] -> cysteine [cytosol] + Na+ [cytosol] + phenylalanine [extracellular]
   Genes: Slc7a6

2264. MA-R05553
   cysteine [cytosol] + valine [extracellular] -> cysteine [extracellular] + valine [cytosol]
   Genes: Slc7a5

2265. MA-R05714
   cysteine [extracellular] + Na+ [extracellular] + tyrosine [cytosol] -> cysteine [cytosol] + Na+ [cytosol] + tyrosine [extracellular]
   Genes: Slc7a6

2266. MA-R05554
   cysteine [cytosol] + threonine [extracellular] -> cysteine [extracellular] + threonine [cytosol]
   Genes: Slc7a5

2267. MA-R05715
   cysteine [extracellular] + leucine [cytosol] + Na+ [extracellular] -> cysteine [cytosol] + leucine [extracellular] + Na+ [cytosol]
   Genes: Slc7a6

2268. MA-R05555
   cysteine [cytosol] + homoserine [extracellular] -> cysteine [extracellular] + homoserine [cytosol]
   Genes: Slc7a5

2269. MA-R05716
   cysteine [extracellular] + Na+ [extracellular] + proline [cytosol] -> cysteine [cytosol] + Na+ [cytosol] + proline [extracellular]
   Genes: Slc7a6

2270. MA-R05556
   cysteine [cytosol] + isoleucine [extracellular] -> cysteine [extracellular] + isoleucine [cytosol]
   Genes: Slc7a5

2271. MA-R05718
   cysteine [extracellular] + Na+ [extracellular] + valine [cytosol] -> cysteine [cytosol] + Na+ [cytosol] + valine [extracellular]
   Genes: Slc7a6

2272. MA-R05594
   cysteine [cytosol] + glycine [extracellular] + Na+ [extracellular] -> cysteine [extracellular] + glycine [cytosol] + Na+ [cytosol]
   Genes: Slc7a5 or Slc7a6

2273. MA-R05719
   cysteine [extracellular] + Na+ [extracellular] + threonine [cytosol] -> cysteine [cytosol] + Na+ [cytosol] + threonine [extracellular]
   Genes: Slc1a4 or Slc1a5 or Slc7a11 or Slc7a6

2274. MA-R05639
   cysteine [cytosol] + Na+ [extracellular] + serine [extracellular] -> cysteine [extracellular] + Na+ [cytosol] + serine [cytosol]
   Genes: Slc1a4 or Slc1a5 or Slc7a6

2275. MA-R05720
   cysteine [extracellular] + homoserine [cytosol] + Na+ [extracellular] -> cysteine [cytosol] + homoserine [extracellular] + Na+ [cytosol]
   Genes: Slc7a6

2276. MA-R05654
   cysteine [cytosol] + methionine [extracellular] + Na+ [extracellular] -> cysteine [extracellular] + methionine [cytosol] + Na+ [cytosol]
   Genes: Slc7a5 or Slc7a6

2277. MA-R05721
   cysteine [extracellular] + isoleucine [cytosol] + Na+ [extracellular] -> cysteine [cytosol] + isoleucine [extracellular] + Na+ [cytosol]
   Genes: Slc7a6

2278. MA-R05669
   cysteine [cytosol] + Na+ [extracellular] + tryptophan [extracellular] -> cysteine [extracellular] + Na+ [cytosol] + tryptophan [cytosol]
   Genes: Slc7a5 or Slc7a6

2279. MA-R05867
   cysteine [extracellular] + lysine [cytosol] + Na+ [extracellular] -> cysteine [cytosol] + lysine [extracellular] + Na+ [cytosol]
   Genes: Slc7a6

2280. MA-R05684
   cysteine [cytosol] + Na+ [extracellular] + phenylalanine [extracellular] -> cysteine [extracellular] + Na+ [cytosol] + phenylalanine [cytosol]
   Genes: Slc7a6

2281. MA-R05869
   cysteine [extracellular] + Na+ [extracellular] + ornithine [cytosol] -> cysteine [cytosol] + Na+ [cytosol] + ornithine [extracellular]
   Genes: Slc7a6

2282. MA-R05699
   cysteine [cytosol] + Na+ [extracellular] + tyrosine [extracellular] -> cysteine [extracellular] + Na+ [cytosol] + tyrosine [cytosol]
   Genes: Slc7a6

2283. MA-R05870
   cysteine [extracellular] + histidine [cytosol] + Na+ [extracellular] -> cysteine [cytosol] + histidine [extracellular] + Na+ [cytosol]
   Genes: Slc7a6

2284. MA-R05730
   cysteine [cytosol] + leucine [extracellular] + Na+ [extracellular] -> cysteine [extracellular] + leucine [cytosol] + Na+ [cytosol]
   Genes: Slc7a6

2285. MA-R06377
   cysteine [extracellular] + Na+ [extracellular] -> cysteine [cytosol] + Na+ [cytosol]
   Genes: Slc1a4 or Slc1a5 or Slc38a4 or Slc6a14 or Slc6a15 or Slc6a19

2286. MA-R05745
   cysteine [cytosol] + Na+ [extracellular] + proline [extracellular] -> cysteine [extracellular] + Na+ [cytosol] + proline [cytosol]
   Genes: Slc7a6

2287. MA-R09599
   chloride [extracellular] + cysteine [extracellular] + 2 Na+ [extracellular] -> chloride [cytosol] + cysteine [cytosol] + 2 Na+ [cytosol]
   Genes: Slc6a14 or Slc6a9

2288. MA-R05775
   cysteine [cytosol] + Na+ [extracellular] + valine [extracellular] -> cysteine [extracellular] + Na+ [cytosol] + valine [cytosol]
   Genes: Slc7a6

2289. Transport of L-Cysteine with Symport of Sodium And Antiport of Proton by Snat5 Transporter
   cysteine [extracellular] + H+ [cytosol] + Na+ [extracellular] -> cysteine [cytosol] + H+ [extracellular] + Na+ [cytosol]
   Genes: Slc38a5

2290. MA-R05790
   cysteine [cytosol] + Na+ [extracellular] + threonine [extracellular] -> cysteine [extracellular] + Na+ [cytosol] + threonine [cytosol]
   Genes: Slc1a4 or Slc1a5 or Slc7a6

2291. Cysteine Transport by B0At3
   chloride [extracellular] + cysteine [extracellular] + Na+ [extracellular] -> chloride [cytosol] + cysteine [cytosol] + Na+ [cytosol]
   Genes: Cltrn and Slc6a18

2292. MA-R05805
   cysteine [cytosol] + homoserine [extracellular] + Na+ [extracellular] -> cysteine [extracellular] + homoserine [cytosol] + Na+ [cytosol]
   Genes: Slc7a6

2293. (reversible)
   cysteine [extracellular] + glycine [cytosol] -> cysteine [cytosol] + glycine [extracellular]
   Genes: Slc7a5 or (Slc3a2 and Slc7a8)

2294. MA-R05820
   cysteine [cytosol] + isoleucine [extracellular] + Na+ [extracellular] -> cysteine [extracellular] + isoleucine [cytosol] + Na+ [cytosol]
   Genes: Slc7a6

2295. (reversible)
   cysteine [extracellular] + glutamine [cytosol] -> cysteine [cytosol] + glutamine [extracellular]
   Genes: (Slc3a2 and Slc7a10) or (Slc3a2 and Slc7a5)

2296. MA-R05915
   cysteine [cytosol] + lysine [extracellular] -> cysteine [extracellular] + lysine [cytosol]
   Genes: Slc3a1 and Slc7a6 and Slc7a9

2297. (reversible)
   cysteine [extracellular] + serine [cytosol] -> cysteine [cytosol] + serine [extracellular]
   Genes: Slc7a5

2298. MA-R05947
   cysteine [cytosol] + ornithine [extracellular] -> cysteine [extracellular] + ornithine [cytosol]
   Genes: Slc3a1 and Slc7a6 and Slc7a9

2299. (reversible)
   cysteine [extracellular] + methionine [cytosol] -> cysteine [cytosol] + methionine [extracellular]
   Genes: Slc7a5

2300. MA-R05963
   cysteine [cytosol] + histidine [extracellular] -> cysteine [extracellular] + histidine [cytosol]
   Genes: Slc3a1 and Slc7a6 and Slc7a9

2301. (reversible)
   cysteine [extracellular] + tryptophan [cytosol] -> cysteine [cytosol] + tryptophan [extracellular]
   Genes: Slc7a5

2302. MA-R05121
   cysteine [cytosol] -> cysteine [mitochondria]

2303. Transport of L-Cysteine with Symport of Sodium And Antiport of Proton by Snat5 Transporter (reversible)
   cysteine [cytosol] + H+ [extracellular] + Na+ [cytosol] -> cysteine [extracellular] + H+ [cytosol] + Na+ [extracellular]
   Genes: Slc38a5

2304. (reversible)
   cysteine [extracellular] + tyrosine [cytosol] -> cysteine [cytosol] + tyrosine [extracellular]
   Genes: Slc7a5

2305. (arm)
   cysteine [cytosol] + phenylalanine [extracellular] -> pmet_MA-R05534 [cytosol]
   Genes: Abca1 or Slc7a5

2306. (No1)
   2.9551e-06 prot_P41233 [cytosol] + pmet_MA-R05534 [cytosol] -> cysteine [extracellular] + phenylalanine [cytosol]
   Genes: Abca1

2307. (reversible)
   cysteine [extracellular] + proline [cytosol] -> cysteine [cytosol] + proline [extracellular]
   Genes: Slc7a5

2308. MA-R05517
   methionine [cytosol] + proline [extracellular] -> methionine [extracellular] + proline [cytosol]
   Genes: Slc7a5

2309. MA-R05324
   methionine [extracellular] + Na+ [extracellular] -> methionine [cytosol] + Na+ [cytosol]
   Genes: Slc22a5 or Slc38a1 or Slc38a2 or Slc38a4 or Slc6a14 or Slc6a15 or Slc6a19

2310. MA-R05073
   methionine [cytosol] -> methionine [extracellular]
   Genes: Slc36a1 or Slc43a1 or Slc43a2 or Slc7a1 or Slc7a2 or Slc7a3 or Slc7a5 or Slc7a7 or (Slc3a2 and Slc7a8)

2311. MA-R05516
   leucine [cytosol] + methionine [extracellular] -> leucine [extracellular] + methionine [cytosol]
   Genes: Slc3a2 and Slc7a5

2312. MA-R05315
   leucine [extracellular] + Na+ [extracellular] -> leucine [cytosol] + Na+ [cytosol]
   Genes: Slc38a1 or Slc38a2 or Slc38a4 or Slc3a2 or Slc6a14 or Slc6a15 or Slc6a19 or Slc7a1 or Slc7a2 or Slc7a3

2313. MA-R05085
   leucine [cytosol] -> leucine [extracellular]
   Genes: Slc36a1 or Slc43a1 or Slc43a2 or Slc7a1 or Slc7a2 or Slc7a3 or Slc7a5 or Slc7a7 or (Slc3a2 and Slc7a8)

2314. MA-R05466
   glycine [cytosol] + leucine [extracellular] -> glycine [extracellular] + leucine [cytosol]
   Genes: Slc7a5

2315. MA-R05588
   glutamine [cytosol] + glycine [extracellular] + Na+ [extracellular] -> glutamine [extracellular] + glycine [cytosol] + Na+ [cytosol]
   Genes: Slc7a5 or Slc7a6

2316. MA-R05625
   glutamine [extracellular] + leucine [cytosol] + Na+ [extracellular] -> glutamine [cytosol] + leucine [extracellular] + Na+ [cytosol]
   Genes: Slc7a5 or Slc7a6

2317. MA-R05496
   glutamine [cytosol] + valine [extracellular] -> glutamine [extracellular] + valine [cytosol]
   Genes: Slc7a5

2318. MA-R05626
   glutamine [extracellular] + Na+ [extracellular] + proline [cytosol] -> glutamine [cytosol] + Na+ [cytosol] + proline [extracellular]
   Genes: Slc7a5 or Slc7a6

2319. MA-R05497
   glutamine [cytosol] + threonine [extracellular] -> glutamine [extracellular] + threonine [cytosol]
   Genes: Slc3a2 or Slc7a10 or Slc7a5

2320. MA-R05628
   glutamine [extracellular] + Na+ [extracellular] + valine [cytosol] -> glutamine [cytosol] + Na+ [cytosol] + valine [extracellular]
   Genes: Slc7a5 or Slc7a6

2321. MA-R05498
   glutamine [cytosol] + homoserine [extracellular] -> glutamine [extracellular] + homoserine [cytosol]
   Genes: Slc7a5

2322. MA-R05629
   glutamine [extracellular] + Na+ [extracellular] + threonine [cytosol] -> glutamine [cytosol] + Na+ [cytosol] + threonine [extracellular]
   Genes: Slc1a5 or Slc7a6

2323. MA-R05499
   glutamine [cytosol] + isoleucine [extracellular] -> glutamine [extracellular] + isoleucine [cytosol]
   Genes: Slc7a5

2324. MA-R05630
   glutamine [extracellular] + homoserine [cytosol] + Na+ [extracellular] -> glutamine [cytosol] + homoserine [extracellular] + Na+ [cytosol]
   Genes: Slc7a5 or Slc7a6

2325. MA-R05634
   glutamine [cytosol] + Na+ [extracellular] + serine [extracellular] -> glutamine [extracellular] + Na+ [cytosol] + serine [cytosol]
   Genes: Slc1a5 or Slc7a6

2326. MA-R05631
   glutamine [extracellular] + isoleucine [cytosol] + Na+ [extracellular] -> glutamine [cytosol] + isoleucine [extracellular] + Na+ [cytosol]
   Genes: Slc7a5 or Slc7a6

2327. MA-R05649
   glutamine [cytosol] + methionine [extracellular] + Na+ [extracellular] -> glutamine [extracellular] + methionine [cytosol] + Na+ [cytosol]
   Genes: Slc7a5 or Slc7a6

2328. MA-R05837
   glutamine [extracellular] + lysine [cytosol] + Na+ [extracellular] -> glutamine [cytosol] + lysine [extracellular] + Na+ [cytosol]
   Genes: Slc7a6

2329. MA-R05664
   glutamine [cytosol] + Na+ [extracellular] + tryptophan [extracellular] -> glutamine [extracellular] + Na+ [cytosol] + tryptophan [cytosol]
   Genes: Slc7a5 or Slc7a6

2330. MA-R05839
   glutamine [extracellular] + Na+ [extracellular] + ornithine [cytosol] -> glutamine [cytosol] + Na+ [cytosol] + ornithine [extracellular]
   Genes: Slc7a6

2331. MA-R05679
   glutamine [cytosol] + Na+ [extracellular] + phenylalanine [extracellular] -> glutamine [extracellular] + Na+ [cytosol] + phenylalanine [cytosol]
   Genes: Slc7a6

2332. MA-R05840
   glutamine [extracellular] + histidine [cytosol] + Na+ [extracellular] -> glutamine [cytosol] + histidine [extracellular] + Na+ [cytosol]
   Genes: Slc7a6

2333. MA-R05694
   glutamine [cytosol] + Na+ [extracellular] + tyrosine [extracellular] -> glutamine [extracellular] + Na+ [cytosol] + tyrosine [cytosol]
   Genes: Slc7a6

2334. MA-R06380
   glutamine [extracellular] + H+ [cytosol] + Na+ [extracellular] -> glutamine [cytosol] + H+ [extracellular] + Na+ [cytosol]
   Genes: Slc38a1 or Slc38a2 or Slc38a4 or Slc38a5 or Slc6a14

2335. MA-R05724
   glutamine [cytosol] + leucine [extracellular] + Na+ [extracellular] -> glutamine [extracellular] + leucine [cytosol] + Na+ [cytosol]
   Genes: Slc7a6

2336. MA-R07643
   D-alanine [cytosol] + glutamine [extracellular] -> D-alanine [extracellular] + glutamine [cytosol]
   Genes: Slc3a2 and Slc7a10

2337. MA-R07645
   D-alanine [extracellular] + H+ [extracellular] -> D-alanine [cytosol] + H+ [cytosol]
   Genes: Slc36a1

2338. MA-R07644
   D-alanine [cytosol] + glycine [extracellular] -> D-alanine [extracellular] + glycine [cytosol]
   Genes: Slc3a2 and Slc7a10

2339. MA-R09190
   D-alanine [extracellular] -> D-alanine [cytosol]
   Genes: Slc3a2 and Slc7a10

2340. MA-R07646
   D-alanine [cytosol] -> D-alanine [peroxisome]
   Genes: Slc36a1

2341. MA-R08688
   D-alanine [cytosol] + H+ [cytosol] -> D-alanine [lysosome] + H+ [lysosome]
   Genes: Slc36a1

2342. (reversible)
   D-alanine [lysosome] + H+ [lysosome] -> D-alanine [cytosol] + H+ [cytosol]
   Genes: Slc36a1

2343. (reversible)
   D-alanine [extracellular] + glutamine [cytosol] -> D-alanine [cytosol] + glutamine [extracellular]
   Genes: Slc3a2 and Slc7a10

2344. MA-R08733
   D-serine [cytosol] + glutamine [extracellular] -> D-serine [extracellular] + glutamine [cytosol]
   Genes: Slc3a2 and Slc7a10

2345. MA-R09191
   D-serine [extracellular] -> D-serine [cytosol]
   Genes: Slc3a2 and Slc7a10

2346. MA-R08734
   D-serine [cytosol] + glycine [extracellular] -> D-serine [extracellular] + glycine [cytosol]
   Genes: Slc3a2 and Slc7a10

2347. (reversible)
   D-serine [extracellular] + glutamine [cytosol] -> D-serine [cytosol] + glutamine [extracellular]
   Genes: Slc3a2 and Slc7a10

2348. Transport of L-Glutamine by Atb0 Transporter
   chloride [extracellular] + glutamine [extracellular] + 2 Na+ [extracellular] -> chloride [cytosol] + glutamine [cytosol] + 2 Na+ [cytosol]
   Genes: Slc6a14

2349. MA-R05739
   glutamine [cytosol] + Na+ [extracellular] + proline [extracellular] -> glutamine [extracellular] + Na+ [cytosol] + proline [cytosol]
   Genes: Slc7a6

2350. Glutamine Transport by B0At3
   chloride [extracellular] + glutamine [extracellular] + Na+ [extracellular] -> chloride [cytosol] + glutamine [cytosol] + Na+ [cytosol]
   Genes: Cltrn and Slc6a18

2351. MA-R05769
   glutamine [cytosol] + Na+ [extracellular] + valine [extracellular] -> glutamine [extracellular] + Na+ [cytosol] + valine [cytosol]
   Genes: Slc7a6

2352. (reversible)
   glutamine [extracellular] -> glutamine [cytosol]
   Genes: Slc36a1 or Slc43a1 or Slc43a2 or Slc7a1 or Slc7a2 or Slc7a3 or Slc7a5 or Slc7a7 or (Slc3a2 and Slc7a8)

2353. MA-R05784
   glutamine [cytosol] + Na+ [extracellular] + threonine [extracellular] -> glutamine [extracellular] + Na+ [cytosol] + threonine [cytosol]
   Genes: Slc1a5 or Slc7a6

2354. (reversible)
   glutamine [extracellular] + glycine [cytosol] -> glutamine [cytosol] + glycine [extracellular]
   Genes: Slc7a5

2355. MA-R05799
   glutamine [cytosol] + homoserine [extracellular] + Na+ [extracellular] -> glutamine [extracellular] + homoserine [cytosol] + Na+ [cytosol]
   Genes: Slc7a6

2356. (reversible)
   glutamine [extracellular] + serine [cytosol] -> glutamine [cytosol] + serine [extracellular]
   Genes: Slc3a2 or Slc7a10 or Slc7a5

2357. MA-R05814
   glutamine [cytosol] + isoleucine [extracellular] + Na+ [extracellular] -> glutamine [extracellular] + isoleucine [cytosol] + Na+ [cytosol]
   Genes: Slc7a6

2358. (reversible)
   glutamine [extracellular] + methionine [cytosol] -> glutamine [cytosol] + methionine [extracellular]
   Genes: Slc7a5

2359. MA-R05909
   glutamine [cytosol] + lysine [extracellular] -> glutamine [extracellular] + lysine [cytosol]
   Genes: Slc3a1 and Slc7a6 and Slc7a9

2360. (reversible)
   glutamine [extracellular] + tryptophan [cytosol] -> glutamine [cytosol] + tryptophan [extracellular]
   Genes: Slc7a5

2361. MA-R05941
   glutamine [cytosol] + ornithine [extracellular] -> glutamine [extracellular] + ornithine [cytosol]
   Genes: Slc3a1 and Slc7a6 and Slc7a9

2362. (reversible)
   glutamine [extracellular] + phenylalanine [cytosol] -> glutamine [cytosol] + phenylalanine [extracellular]
   Genes: Slc7a5

2363. MA-R05957
   glutamine [cytosol] + histidine [extracellular] -> glutamine [extracellular] + histidine [cytosol]
   Genes: Slc3a1 and Slc7a6 and Slc7a9

2364. (reversible)
   glutamine [extracellular] + tyrosine [cytosol] -> glutamine [cytosol] + tyrosine [extracellular]
   Genes: Slc7a5

2365. MA-R05101
   glutamine [cytosol] + H+ [inner mitochondria] -> glutamine [mitochondria] + H+ [mitochondria]

2366. MA-R05102
   glutamine [mitochondria] + H+ [inner mitochondria] -> glutamine [cytosol] + H+ [mitochondria]

2367. L-Glutamine Transport via Electroneutral Transporter
   glutamine [cytosol] -> glutamine [mitochondria]

2368. MA-R05318
   Na+ [extracellular] + tyrosine [extracellular] -> Na+ [cytosol] + tyrosine [cytosol]
   Genes: Slc6a14 or Slc6a19

2369. MA-R05074
   tyrosine [cytosol] -> tyrosine [extracellular]
   Genes: Slc16a10 or Slc36a1 or Slc43a1 or Slc43a2 or Slc7a1 or Slc7a2 or Slc7a3 or Slc7a5 or Slc7a7 or (Slc3a2 and Slc7a8)

2370. MA-R05464
   glycine [cytosol] + tyrosine [extracellular] -> glycine [extracellular] + tyrosine [cytosol]
   Genes: Slc7a5

2371. MA-R05589
   glycine [extracellular] + Na+ [extracellular] + serine [cytosol] -> glycine [cytosol] + Na+ [cytosol] + serine [extracellular]
   Genes: Slc7a5 or Slc7a6

2372. MA-R05462
   glycine [cytosol] + tryptophan [extracellular] -> glycine [extracellular] + tryptophan [cytosol]
   Genes: Slc7a5

2373. MA-R05590
   glycine [extracellular] + methionine [cytosol] + Na+ [extracellular] -> glycine [cytosol] + methionine [extracellular] + Na+ [cytosol]
   Genes: Slc7a5 or Slc7a6

2374. MA-R05463
   glycine [cytosol] + phenylalanine [extracellular] -> glycine [extracellular] + phenylalanine [cytosol]
   Genes: Slc7a5

2375. MA-R05591
   glycine [extracellular] + Na+ [extracellular] + tryptophan [cytosol] -> glycine [cytosol] + Na+ [cytosol] + tryptophan [extracellular]
   Genes: Slc7a5 or Slc7a6

2376. MA-R05469
   glycine [cytosol] + valine [extracellular] -> glycine [extracellular] + valine [cytosol]
   Genes: Slc7a5

2377. MA-R05592
   glycine [extracellular] + Na+ [extracellular] + phenylalanine [cytosol] -> glycine [cytosol] + Na+ [cytosol] + phenylalanine [extracellular]
   Genes: Slc7a5 or Slc7a6

2378. MA-R05470
   glycine [cytosol] + threonine [extracellular] -> glycine [extracellular] + threonine [cytosol]
   Genes: Slc3a2 or Slc7a10 or Slc7a5

2379. MA-R05593
   glycine [extracellular] + Na+ [extracellular] + tyrosine [cytosol] -> glycine [cytosol] + Na+ [cytosol] + tyrosine [extracellular]
   Genes: Slc7a5 or Slc7a6

2380. MA-R05471
   glycine [cytosol] + homoserine [extracellular] -> glycine [extracellular] + homoserine [cytosol]
   Genes: Slc7a5

2381. MA-R05595
   glycine [extracellular] + leucine [cytosol] + Na+ [extracellular] -> glycine [cytosol] + leucine [extracellular] + Na+ [cytosol]
   Genes: Slc7a5 or Slc7a6

2382. MA-R05472
   glycine [cytosol] + isoleucine [extracellular] -> glycine [extracellular] + isoleucine [cytosol]
   Genes: Slc7a5

2383. MA-R05596
   glycine [extracellular] + Na+ [extracellular] + proline [cytosol] -> glycine [cytosol] + Na+ [cytosol] + proline [extracellular]
   Genes: Slc7a5 or Slc7a6

2384. MA-R05632
   glycine [cytosol] + Na+ [extracellular] + serine [extracellular] -> glycine [extracellular] + Na+ [cytosol] + serine [cytosol]
   Genes: Slc7a5 or Slc7a6

2385. MA-R05598
   glycine [extracellular] + Na+ [extracellular] + valine [cytosol] -> glycine [cytosol] + Na+ [cytosol] + valine [extracellular]
   Genes: Slc7a5 or Slc7a6

2386. MA-R05647
   glycine [cytosol] + methionine [extracellular] + Na+ [extracellular] -> glycine [extracellular] + methionine [cytosol] + Na+ [cytosol]
   Genes: Slc7a5 or Slc7a6

2387. MA-R05599
   glycine [extracellular] + Na+ [extracellular] + threonine [cytosol] -> glycine [cytosol] + Na+ [cytosol] + threonine [extracellular]
   Genes: Slc7a5 or Slc7a6

2388. MA-R05662
   glycine [cytosol] + Na+ [extracellular] + tryptophan [extracellular] -> glycine [extracellular] + Na+ [cytosol] + tryptophan [cytosol]
   Genes: Slc7a5 or Slc7a6

2389. MA-R05600
   glycine [extracellular] + homoserine [cytosol] + Na+ [extracellular] -> glycine [cytosol] + homoserine [extracellular] + Na+ [cytosol]
   Genes: Slc7a5 or Slc7a6

2390. MA-R05677
   glycine [cytosol] + Na+ [extracellular] + phenylalanine [extracellular] -> glycine [extracellular] + Na+ [cytosol] + phenylalanine [cytosol]
   Genes: Slc7a6

2391. MA-R05601
   glycine [extracellular] + isoleucine [cytosol] + Na+ [extracellular] -> glycine [cytosol] + isoleucine [extracellular] + Na+ [cytosol]
   Genes: Slc7a5 or Slc7a6

2392. MA-R05692
   glycine [cytosol] + Na+ [extracellular] + tyrosine [extracellular] -> glycine [extracellular] + Na+ [cytosol] + tyrosine [cytosol]
   Genes: Slc7a6

2393. MA-R05827
   glycine [extracellular] + lysine [cytosol] + Na+ [extracellular] -> glycine [cytosol] + lysine [extracellular] + Na+ [cytosol]
   Genes: Slc7a6

2394. MA-R05722
   glycine [cytosol] + leucine [extracellular] + Na+ [extracellular] -> glycine [extracellular] + leucine [cytosol] + Na+ [cytosol]
   Genes: Slc7a6

2395. MA-R05829
   glycine [extracellular] + Na+ [extracellular] + ornithine [cytosol] -> glycine [cytosol] + Na+ [cytosol] + ornithine [extracellular]
   Genes: Slc7a6

2396. MA-R05737
   glycine [cytosol] + Na+ [extracellular] + proline [extracellular] -> glycine [extracellular] + Na+ [cytosol] + proline [cytosol]
   Genes: Slc7a6

2397. MA-R05830
   glycine [extracellular] + histidine [cytosol] + Na+ [extracellular] -> glycine [cytosol] + histidine [extracellular] + Na+ [cytosol]
   Genes: Slc7a6

2398. MA-R05767
   glycine [cytosol] + Na+ [extracellular] + valine [extracellular] -> glycine [extracellular] + Na+ [cytosol] + valine [cytosol]
   Genes: Slc7a6

2399. MA-R06371
   glycine [extracellular] + H+ [extracellular] -> glycine [cytosol] + H+ [cytosol]
   Genes: Slc36a1 or Slc36a2 or Slc36a3 or Slc36a4

2400. MA-R05782
   glycine [cytosol] + Na+ [extracellular] + threonine [extracellular] -> glycine [extracellular] + Na+ [cytosol] + threonine [cytosol]
   Genes: Slc7a6

2401. MA-R09606
   glycine [extracellular] + H+ [cytosol] + Na+ [extracellular] -> glycine [cytosol] + H+ [extracellular] + Na+ [cytosol]
   Genes: Slc38a5

2402. MA-R05797
   glycine [cytosol] + homoserine [extracellular] + Na+ [extracellular] -> glycine [extracellular] + homoserine [cytosol] + Na+ [cytosol]
   Genes: Slc7a6

2403. MA-R09616
   chloride [extracellular] + glycine [extracellular] + Na+ [extracellular] -> chloride [cytosol] + glycine [cytosol] + Na+ [cytosol]
   Genes: Slc6a5 or Slc6a9

2404. MA-R05812
   glycine [cytosol] + isoleucine [extracellular] + Na+ [extracellular] -> glycine [extracellular] + isoleucine [cytosol] + Na+ [cytosol]
   Genes: Slc7a6

2405. (reversible)
   glycine [extracellular] + serine [cytosol] -> glycine [cytosol] + serine [extracellular]
   Genes: Slc3a2 or Slc7a10 or Slc7a5